Lysine degradation in Coxiella burnetii CbuK_Q154
Subsystem of 434924.5 (emmamglass/PATHGENN), a genome-scale metabolic model of Coxiella burnetii CbuK_Q154. It holds 4 reactions and 5 genes.
The model file names no subsystems; reactions are grouped by the subsystem or pathway that their identifiers have in BiGG, VMH, KEGG or MetaCyc, so a group may be only a fragment of its pathway.
The model names genes by KEGG entries, such as vne:CFK40_12435. These are probably homologs, not this organism's own genes.

reaction | equation | compartment | EC | gene rule | PMID
rxn02266_c: Acetyl-CoA:N6-hydroxy-L-lysine 6-acetyltransferase | Acetyl-CoA + N6-Hydroxy-L-lysine → N6-Acetyl-N6-hydroxylysine + CoA | cytosol | 2.3.1.102 | vne:CFK40_12435 | -
rxn01729_c: glutarate-semialdehyde:NAD+ oxidoreductase | 5-Oxopentanoate + H2O + NAD ⇌ Glutarate + NADH + 2 H+ | cytosol | 1.2.1.20 | cbu:CBU_1204 or cbd:CBUD_1292 | -
rxn23000_c: Crotonyl-Coa Reductase (Nad+) | NAD + Butyryl-CoA ⇌ NADH + H+ + Crotonyl-CoA | cytosol | 1.3.1.44, 1.3.8.1 | cbg:CbuG_1738 | -
rxn00321_c: L-Lysine 2,3-aminomutase | L-Lysine ⇌ L-beta-Lysine | cytosol | 5.4.3.2 | tgr:Tgr7_1231 | -

Genes: vne:CFK40_12435, cbu:CBU_1204, cbd:CBUD_1292, cbg:CbuG_1738, tgr:Tgr7_1231